De Novo Triacylglycerol Biosynthesis TG(20:1(11Z)/22:1(13Z)/24:0) (SMP0076441, PW077457)

Organism: Bos taurus
Category: Metabolite Pathway / Metabolic

Summary:
A triglyceride (TG, triacylglycerol, TAG, or triacylglyceride) is an ester derived from glycerol and three fatty acids. Triglycerides are the main constituents of body fat in humans and other animals, as well as vegetable fat. They are also present in the blood to enable the bidirectional transference of adipose fat and blood glucose from the liver, and are a major component of human skin oils (Wikipedia). De novo biosynthesis of triglycerides is also known as the phosphatidic acid pathway, and it is mainly associated with the liver and adipose tissue. All membrane-localized enzymes are coloured dark green in the image. First, dihydroxyacetone phosphate (or glycerone phosphate) from glycolysis is used by the cytosolic enzyme glycerol-3-phosphate dehydrogenase [NAD(+)] to synthesize sn-glycerol 3-phosphate. Second, the mitochondrial outer membrane enzyme glycerol-3-phosphate acyltransferase esterifies an acyl-group to the sn-1 position of sn-glycerol 3-phosphate to form 1-acyl-sn-glycerol 3-phosphate (lysophosphatidic acid or LPA). The next three steps are localized to the endoplasmic reticulum membrane. The enzyme 1-acyl-sn-glycerol-3-phosphate acyltransferase converts LPA into phosphatidic acid (1,2-diacyl-sn-glycerol 3-phosphate) by esterifying an acyl-group to the sn-2 position of the glycerol backbone. Next, magnesium-dependent phosphatidate phosphatase catalyzes the conversion of phosphatidic acid into diacylglycerol. Last, the enzyme diacylglycerol O-acyltransferase synthesizes triacylglycerol from diacylglycerol and a fatty acyl-CoA.

Proteins:
Glycerol-3-phosphate dehydrogenase [NAD(+)], cytoplasmic (GPD1, Q5EA88); Dihydroxyacetone phosphate acyltransferase (GNPAT, A4IF87); Lipin 1 (LPIN1, E1BPE8); Diacylglycerol O-acyltransferase 1 (DGAT1, Q8MK44); 1-acyl-sn-glycerol-3-phosphate acyltransferase alpha (AGPAT1, Q95JH2)

Metabolites:
Coenzyme A; DG(20:1(11Z)/22:1(13Z)/0:0); Dihydroxyacetone phosphate; Erucoyl-CoA; Glycerol 3-phosphate; Gondoyl-CoA; Hydrogen Ion; LPA(20:1(11Z)/0:0); NAD; NADH; PA(20:1(11Z)/22:1(13Z)); Phosphate; TG(20:1(11Z)/22:1(13Z)/24:0); Tetracosanoyl-CoA; Water

Reactions:
1. NADH + Dihydroxyacetone phosphate + Hydrogen Ion => NAD + Glycerol 3-phosphate; catalysed by Glycerol-3-phosphate dehydrogenase [NAD(+)], cytoplasmic (GPD1)
2. Gondoyl-CoA + Glycerol 3-phosphate => Coenzyme A + LPA(20:1(11Z)/0:0); catalysed by Dihydroxyacetone phosphate acyltransferase (GNPAT)
3. Transport: LPA(20:1(11Z)/0:0) [Mitochondrial Outer Membrane] => LPA(20:1(11Z)/0:0) [Endoplasmic Reticulum Membrane]
4. LPA(20:1(11Z)/0:0) + Erucoyl-CoA => Coenzyme A + PA(20:1(11Z)/22:1(13Z)); catalysed by 1-acyl-sn-glycerol-3-phosphate acyltransferase alpha (AGPAT1)
5. Water + PA(20:1(11Z)/22:1(13Z)) => DG(20:1(11Z)/22:1(13Z)/0:0) + Phosphate; catalysed by Lipin 1 (LPIN1)
6. Tetracosanoyl-CoA + DG(20:1(11Z)/22:1(13Z)/0:0) => Coenzyme A + TG(20:1(11Z)/22:1(13Z)/24:0); catalysed by Diacylglycerol O-acyltransferase 1 (DGAT1)

Linked pathways:
Glycolysis via Dihydroxyacetone phosphate

References:
PMID 8944226, PMID 16305752, PMID 11860120, PMID 19393038, PMID 11827942, PMID 12077321